L-lysine degradation X in an organism or community that the file does not name
Subsystem of filtered-Reactions.tbl (DriesClose/Validation-PaRMMoSaHN), a genome-scale metabolic model of an organism or community that the file does not name. It holds 3 reactions and 1 gene.

1. L-lysine carboxy-lyase (cadaverine-forming) (rxn00322_c0), EC 4.1.1.18
   H+ + L-Lysine → CO2 + Cadaverine  (cytosol)

2. putrescine:2-oxoglutarate aminotransferase (rxn00856_c0), EC 2.6.1.82
   2-Oxoglutarate + Putrescine → L-Glutamate + 4-Aminobutanal  (cytosol)
   Genes: EGBHEG_09505

3. rxn05118 (rxn05118_c0), EC 2.6.1.82
   4-Aminobutanal ⇌ H2O + 1-Pyrroline  (cytosol)
   Genes: EGBHEG_09505